One subsystem of Gut microbiome atlas model msp_0027, a genome-scale metabolic model of Parabacteroides merdae (metagenomic species pangenome msp_0027): 19 reactions.
The model file names no subsystems; reactions are grouped by the subsystem or pathway that their identifiers have in BiGG, VMH, KEGG or MetaCyc, so a group may be only a fragment of its pathway.

1. 3beta-Hydroxyandrost-5-en-17-one:NAD+ 3-oxidoreductase, EC 1.1.1.145, 5.3.3.1
   NAD + DHA ⇌ NADH + H+ + Androstenedione  (cytosol)

2. Pregnenolone:NAD+ 3-oxidoreductase, EC 1.1.1.145, 5.3.3.1
   NAD + Pregnenolone ⇌ NADH + H+ + Progesterone  (cytosol)

3. 5alpha-pregnane-3,20-dione:NADP+ 5-oxidoreductase, EC 1.3.1.30
   NADPH + H+ + Progesterone → NADP + 5alpha-Pregnane-3,20-dione  (cytosol)

4. Testosterone delta5-delat4-isomerase, EC 1.1.1.145, 5.3.3.1
   NADH + H+ + Testosterone ⇌ NAD + Androstenediol  (cytosol)

5. Cortisol:NADP+ 11-oxidoreductase, EC 1.1.1.146
   NADPH + H+ + Cortisone → NADP + Cortisol  (cytosol)

6. Cortisol delta5-delat4-isomerase, EC 1.1.1.145, 5.3.3.1
   NADH + H+ + Cortisol ⇌ NAD + 11beta,17alpha,21-Trihydroxypregnenolone  (cytosol)

7. 17alpha-Hydroxypregnenolone:NAD+ 3-oxidoreductase, EC 1.1.1.145, 5.3.3.1
   NAD + 17alpha-Hydroxypregnenolone ⇌ NADH + H+ + 17alpha-Hydroxyprogesterone  (cytosol)

8. Corticosterone:NADP+ 11-oxidoreductase, EC 1.1.1.146
   NADP + Corticosterone ⇌ NADPH + H+ + 11-Dehydrocorticosterone  (cytosol)

9. Estrone 3-sulfate sulfohydrolase, EC 3.1.6.1
   H2O + Estrone 3-sulfate → Sulfate + H+ + Estrone  (cytosol)

10. 21-Hydroxypregnenolone:NAD+ 3-oxidoreductase, EC 1.1.1.145, 5.3.3.1
   NAD + 21-Hydroxypregnenolone ⇌ NADH + H+ + DOC  (cytosol)

11. 5alpha-Dihydrodeoxycorticosterone:NADP+ 5-oxidoreductase, EC 1.3.1.30
   NADPH + H+ + DOC ⇌ NADP + Allopregnane-21-ol-3,20-dione  (cytosol)

12. 16alpha-Hydroxyandrost-4-ene-3,17-dione delta5-delat4-isomerase, EC 1.1.1.145, 5.3.3.1
   NADH + H+ + 4-Androsten-16alpha-ol-3,17-dione ⇌ NAD + 16alpha-Hydroxydehydroepiandrosterone  (cytosol)

13. 11beta-Hydroxyandrost-4-ene-3,17-dione:NADP+ 11-oxidoreductase, EC 1.1.1.146
   NADP + 4-Androsten-11beta-ol-3,17-dione ⇌ NADPH + H+ + Adrenosterone  (cytosol)

14. Cortolone:NAD+ oxidoreductase, EC 1.1.1.53
   NADH + H+ + Urocortisone → NAD + Cortolone  (cytosol)

15. Cortol:NAD+ oxidoreductase, EC 1.1.1.53
   NADH + H+ + Urocortisol → NAD + Cortol  (cytosol)

16. Tetrahydrocorticosterone:NADP+ 11-oxidoreductase, EC 1.1.1.146
   NADP + Tetrahydrocorticosterone ⇌ NADPH + H+ + 5beta-Pregnane-3alpha,21-diol-11,20-dione  (cytosol)

17. 3alpha,20alpha,21-Trihydroxy-5beta-pregnane-11-one:NAD+, EC 1.1.1.53
   NADH + H+ + 5beta-Pregnane-3alpha,21-diol-11,20-dione → NAD + 3alpha,20alpha,21-Trihydroxy-5beta-pregnane-11-one  (cytosol)

18. Pregnanediol:NAD+ oxidoreductase, EC 1.1.1.53
   NADH + H+ + 3alpha-Hydroxy-5beta-pregnane-20-one → NAD + Diol  (cytosol)

19. 11-Deoxycortisol delta5-delat4-isomerase, EC 1.1.1.145, 5.3.3.1
   NADH + H+ + Cortodoxone ⇌ NAD + 17alpha,21-Dihydroxypregnenolone  (cytosol)

Subsystem: Steroid hormone biosynthesis